Path2Models BMID000000142590: Carbon fixation in photosynthetic organisms
Organism: Corynebacterium pseudotuberculosis 31
17 reactions and 15 genes.
The model assigns no subsystems; reactions are grouped by the KEGG pathway of their KEGG reaction, so a group may be only a fragment of its pathway. Arrows are two-way because the pipeline did not curate directions.

reaction | equation | compartment | EC | gene rule | PMID
D-fructose-1,6-bisphosphate D-glyceraldehyde-3-phosphate-lyase (glycerone-phosphate-forming) | D-fructofuranose 1,6-bisphosphate(4-) <-> D-glyceraldehyde 3-phosphate + glycerone phosphate | intracellular | 4.1.2.13 | Cp31_1853 | -
D-glyceraldehyde-3-phosphate:NAD+ oxidoreductase (phosphorylating) | H(+) + NADH(2-) + 3-phosphonato-D-glyceroyl phosphate(4-) <-> D-glyceraldehyde 3-phosphate + NAD(+) + phosphate | intracellular | 1.2.1.12, 1.2.1.13, 1.2.1.59 | Cp31_0698 or Cp31_1116 | -
D-glyceraldehyde-3-phosphate aldose-ketose-isomerase | glycerone phosphate <-> D-glyceraldehyde 3-phosphate | intracellular | 5.3.1.1 | Cp31_1114 | -
Sedoheptulose-7-phosphate:D-glyceraldehyde-3-phosphate glycolaldehyde transferase | sedoheptulose 7-phosphate(2-) + D-glyceraldehyde 3-phosphate <-> D-xylulose 5-phosphate(2-) + D-ribose 5-phosphate | intracellular | 2.2.1.1 | Cp31_1107 | -
D-ribose-5-phosphate aldose-ketose-isomerase | D-ribulose 5-phosphate(2-) <-> D-ribose 5-phosphate | intracellular | 5.3.1.20, 5.3.1.6 | Cp31_1602 | -
D-Ribulose-5-phosphate 3-epimerase | D-xylulose 5-phosphate(2-) <-> D-ribulose 5-phosphate(2-) | intracellular | 5.1.3.1 | Cp31_1126 | -
D-Fructose 6-phosphate:D-glyceraldehyde-3-phosphate glycolaldehyde transferase | D-xylulose 5-phosphate(2-) + D-erythrose 4-phosphate(2-) <-> D-glyceraldehyde 3-phosphate + beta-D-fructofuranose 6-phosphate(2-) | intracellular | 2.2.1.1 | Cp31_1107 | -
D-glyceraldehyde-3-phosphate:NADP+ oxidoreductase (phosphorylating) | H(+) + 3-phosphonato-D-glyceroyl phosphate(4-) + NADPH <-> NADP(+) + D-glyceraldehyde 3-phosphate + phosphate | intracellular | 1.2.1.13, 1.2.1.59 | Cp31_0698 or Cp31_1116 | -
(S)-malate:NADP+ oxidoreductase | H(+) + oxaloacetate + NADPH <-> NADP(+) + (S)-malate | intracellular | 1.1.1.299, 1.1.1.82 | Cp31_1590 | -
(S)-malate:NAD+ oxidoreductase | H(+) + NADH(2-) + oxaloacetate <-> NAD(+) + (S)-malate | intracellular | 1.1.1.299, 1.1.1.37, 1.1.1.38 | Cp31_1590 | -
D-Fructose-1,6-bisphosphate 1-phosphohydrolase | H2O + D-fructofuranose 1,6-bisphosphate(4-) <-> beta-D-fructofuranose 6-phosphate(2-) + phosphate | intracellular | 3.1.3.11 | Cp31_0744 or Cp31_0888 | -
Sedoheptulose 1,7-bisphosphate D-glyceraldehyde-3-phosphate-lyase | D-erythrose 4-phosphate(2-) + glycerone phosphate <-> sedoheptulose 1,7-bisphosphate(4-) | intracellular | 4.1.2.-, 4.1.2.13 | Cp31_1853 | -
ATP:3-phospho-D-glycerate 1-phosphotransferase | 3-phosphonato-D-glyceroyl phosphate(4-) + ADP <-> 3-phospho-D-glycerate + ATP | intracellular | 2.7.2.3 | Cp31_1115 | -
L-Alanine:2-oxoglutarate aminotransferase | pyruvate + L-glutamate <-> 2-oxoglutarate + L-alanine zwitterion | intracellular | 2.6.1.2 | Cp31_1915 or Cp31_1358 | -
L-Aspartate:2-oxoglutarate aminotransferase | oxaloacetate + L-glutamate <-> 2-oxoglutarate + L-aspartate(1-) | intracellular | 2.6.1.1 | Cp31_1915 | -
phosphate:oxaloacetate carboxy-lyase (adding phosphate;phosphoenolpyruvate-forming) | H(+) + oxaloacetate + phosphate <-> CO(2) + H2O + phosphoenolpyruvate | intracellular | 4.1.1.31 | Cp31_1113 or Cp31_1933 | -
ATP:oxaloacetate carboxy-lyase (transphosphorylating;phosphoenolpyruvate-forming) | CO(2) + ADP + phosphoenolpyruvate <-> ATP + oxaloacetate | intracellular | 4.1.1.49 | Cp31_1113 or Cp31_1933 | -